Organism: Bos taurus
Category: Metabolite Pathway / Metabolic
Propagated by homology from SMP0040343

Summary:
A triglyceride (TG, triacylglycerol, TAG, or triacylglyceride) is an ester derived from glycerol and three fatty acids. Triglycerides are the main constituents of body fat in humans and other animals, as well as vegetable fat. They are also present in the blood to enable the bidirectional transference of adipose fat and blood glucose from the liver, and are a major component of human skin oils. (Wikipedia) De novo biosynthesis of triglycerides is also known as the phosphatidic acid pathway, and it is mainly associated with the liver and adipose tissue. All membrane-localized enzymes are coloured dark green in the image. First, dihydroxyacetone phosphate (or glycerone phosphate) from glycolysis is used by the cytosolic enzyme glycerol-3-phosphate dehydrogenase [NAD(+)] to synthesize sn-glycerol 3-phosphate. Second, the mitochondrial outer membrane enzyme glycerol-3-phosphate acyltransferase esterifies an acyl-group to the sn-1 position of sn-glycerol 3-phosphate to form 1-acyl-sn-glycerol 3-phosphate (lysophosphatidic acid or LPA). The next three steps are localized to the endoplasmic reticulum membrane. The enzyme 1-acyl-sn-glycerol-3-phosphate acyltransferase converts LPA into phosphatidic acid (1,2-diacyl-sn-glycerol 3-phosphate) by esterifying an acyl-group to the sn-2 position of the glycerol backbone. Next, magnesium-dependent phosphatidate phosphatase catalyzes the conversion of phosphatidic acid into diacylglycerol. Last, the enzyme diacylglycerol O-acyltransferase synthesizes triacylglycerol from diacylglycerol and a fatty acyl-CoA.

Reactions among these elements:
1. Dihydroxyacetone phosphate + NADH => Glycerol 3-phosphate + NAD; catalyst: Glycerol-3-phosphate dehydrogenase [NAD(+)], cytoplasmic (GPD1)
2. Isoeicosanoyl-CoA + Glycerol 3-phosphate => Coenzyme A + LysoPA(i-20:0/0:0); catalyst: Glycerol-3-phosphate acyltransferase (GNPAT)
3. LysoPA(i-20:0/0:0) + Anteisopentacosanoyl-CoA => Coenzyme A + PA(i-20:0/a-25:0); catalyst: 1-Acyl-sn-glycerol-3-phosphate acyltransferase
4. PA(i-20:0/a-25:0) + Water => DG(i-20:0/a-25:0/0:0) + Phosphate; catalyst: Phosphatidate phosphatase
5. DG(i-20:0/a-25:0/0:0) + Anteisotridecanoyl-CoA => TG(i-20:0/a-25:0/a-13:0) + Coenzyme A; catalyst: Diacylglycerol O-acyltransferase

Proteins:
Glycerol-3-phosphate dehydrogenase [NAD(+)], cytoplasmic (GPD1, Q5EA88)

Metabolites:
Anteisopentacosanoyl-CoA; Anteisotridecanoyl-CoA; Coenzyme A; DG(i-20:0/a-25:0/0:0); Dihydroxyacetone phosphate; Glycerol 3-phosphate; Hydrogen Ion; Isoeicosanoyl-CoA; LysoPA(i-20:0/0:0); NAD; NADH; PA(i-20:0/a-25:0); Phosphate; TG(i-20:0/a-25:0/a-13:0); Water

References:
PMID 16305752, PMID 16276094, PMID 11860120, PMID 19393038, PMID 11827942, PMID 12077321

Pathway: De Novo Triacylglycerol Biosynthesis TG(i-20:0/a-25:0/a-13:0) (SMP0164096)